AGORA2 Staphylococcus aureus M0964: Glutamate metabolism
Organism: Staphylococcus aureus M0964
7 reactions and 8 genes.

1. 1-pyrroline-5-carboxylate dehydrogenase (P5CD), EC 1.5.1.12
   1-Pyrroline-5-carboxylate + 2 H2O + NAD+ => L-glutamate + H+ + NADH  (cytosol)
   Genes: WUM_RS16565
   MetaNetX MNXR69619

2. Glutamine Synthetase (GLNS), EC 6.3.1.2
   ATP + L-glutamate + Ammonium => ADP + L-glutamine + H+ + phosphate  (cytosol)
   Genes: 1169256.3.1205_18.peg
   Rhea 16172; KEGG R00253; MetaNetX MNXR100024

3. L-Glutamate:NADP+ oxidoreductase (transaminating) (GLUOX), EC 1.4.1.13
   2 L-glutamate + NADP+ <=> 2-Oxoglutarate + L-glutamine + H+ + NADPH  (cytosol)
   Genes: WUM_RS05980 and WUM_RS05975
   MetaNetX MNXR31609

4. D-alanine transaminase (ALATA_D), EC 2.6.1.21
   2-Oxoglutarate + D-alanine <=> D-Glutamate + Pyruvate  (cytosol)
   Genes: WUM_RS12555
   MetaNetX MNXR629

5. glutamate racemase (GLUR), EC 5.1.1.3
   D-Glutamate <=> L-glutamate  (cytosol)
   Genes: 1169256.3.1041.peg
   MetaNetX MNXR31606

6. glutamate synthase (NADH2) (GLUSx), EC 1.4.1.13
   2-Oxoglutarate + L-glutamine + H+ + NADH => 2 L-glutamate + NAD+  (cytosol)
   Genes: 1169256.3.391_1.peg or 1169256.3.392_2.peg
   MetaNetX MNXR31608

7. 1-pyrroline-5-carboxylate dehydrogenase (PUTA3), EC 1.5.1.12
   L-Glutamate 5-semialdehyde + H2O + NAD+ => L-glutamate + 2 H+ + NADH  (cytosol)
   Genes: WUM_RS16565
   MetaNetX MNXR32297

Genes: WUM_RS12555, 1169256.3.1205_18.peg, WUM_RS05980, WUM_RS05975, 1169256.3.1041.peg, 1169256.3.391_1.peg, 1169256.3.392_2.peg, WUM_RS16565